AGORA2 Escherichia coli KTE129: Beta-alanine metabolism
Organism: Escherichia coli KTE129
8 reactions and 20 genes.

reaction | equation | compartment | EC | gene rule | PMID
Aminobutyraldehyde Dehydrogenase | 4-Aminobutanal + H2O + NAD+ -> 4-Aminobutanoate + 2 H+ + NADH | cytosol | 1.2.1.-, 1.2.1.19, 1.2.1.3 | (WP_000115979.1 or WP_000153502.1 or WP_000997839.1 or WP_001540054.1 or WP_001075694.1) or WIS_RS17195 or (WIS_RS06715 or WP_001289157.1 or WP_000799949.1) or WIS_RS17315 | -
4-Aminobutyraldehyde:nad[c]+ oxidoreductase | 4-Aminobutanal + H2O + NADP+ <-> 4-Aminobutanoate + 2 H+ + NADPH | cytosol | 1.2.1.3 | WP_000153502.1 or WP_000115979.1 or WP_001540054.1 or WP_000997839.1 or WP_001075694.1 | -
Aspartate 1-Decarboxylase | L-aspartate + H+ -> beta-alanine + CO2 | cytosol | 4.1.1.11, 4.1.1.15 | 1169384.3.25.peg | -
beta-Alanyl-N(pai)-methyl-L-histidine hydrolase | Anserine + H2O <-> 3-Methylhistidine + beta-alanine | cytosol | - | WP_001540254.1 | -
N-(D-1-carboxyethyl)-beta-alanine:NAD+ oxidoreductase(beta-alanine-forming) | beta-Alanopine + H2O + NAD+ <-> beta-alanine + H+ + NADH + Pyruvate | cytosol | - | WP_000624375.1 or WIS_RS05210 or WIS_RS00930 | -
N-Acetyl-beta-alanine amidohydrolase | H2O + N-Acetyl-beta-alanine <-> Acetate + beta-alanine | cytosol | - | WIS_RS20960 or WP_001298321.1 or WP_000271154.1 | -
beta-Alanyl-CoA cmmonia-lyase | beta-Alanyl-CoA <-> H+ + Ammonium + acryloyl-CoA(4-) | cytosol | - | WP_001230079.1 or WIS_RS03685 | -
Beta-Aminopropion Aldehyde:NAD+ Oxidoreductase | beta-Aminopropion aldehyde + H2O + NAD+ -> beta-alanine + 2 H+ + NADH | cytosol | - | (WP_000115979.1 or WP_000153502.1 or WP_001075694.1 or WP_001540054.1 or WP_000997839.1) or WIS_RS17315 | -

Genes: WP_000115979.1, WP_000153502.1, WP_000997839.1, WP_001540054.1, WP_001075694.1, WIS_RS17195, WIS_RS06715, WP_001289157.1, WP_000799949.1, WIS_RS17315, 1169384.3.25.peg, WP_001230079.1, WIS_RS03685, WP_001540254.1, WP_000624375.1, WIS_RS05210, WIS_RS00930, WIS_RS20960, WP_001298321.1, WP_000271154.1